One subsystem of AGORA2 Moraxella catarrhalis 101P30B1, a genome-scale metabolic model of Moraxella catarrhalis 101P30B1, version 2.01: 11 reactions and 10 genes.
Reactions are grouped by the subsystem they have in other AGORA2 strains.

1. adenylsuccinate lyase, EC 4.3.2.2
   N6-(1,2-Dicarboxyethyl)-AMP ⇌ AMP + Fumarate  (cytoplasm)
   Genes: purB or E9Y_RS01280 or purB or E9Y_RS01280
   Rhea 16856; KEGG R01083; MetaNetX MNXR95493

2. adenylosuccinate lyase, EC 4.3.2.2
   (S)-2-[5-Amino-1-(5-phospho-D-ribosyl)imidazole-4-carboxamido]succinate ⇌ 5-Amino-1-(5-Phospho-D-ribosyl)imidazole-4-carboxamide + Fumarate  (cytoplasm)
   Genes: purB or E9Y_RS01280 or E9Y_RS01280 or purB
   MetaNetX MNXR95494

3. Phosphoribosylaminoimidazolecarboxamide Formyltransferase, EC 2.1.2.3
   10-Formyltetrahydrofolate + 5-Amino-1-(5-Phospho-D-ribosyl)imidazole-4-carboxamide ⇌ 5-Formamido-1-(5-phospho-D-ribosyl)imidazole-4-carboxamide + 5,6,7,8-Tetrahydrofolate  (cytoplasm)
   Genes: 857572.3.284_12.peg
   Rhea 22195; KEGG R04560; MetaNetX MNXR95639

4. IMP Cyclohydrolase, EC 2.1.2.3, 3.5.4.10
   H2O + IMP ⇌ 5-Formamido-1-(5-phospho-D-ribosyl)imidazole-4-carboxamide  (cytoplasm)
   Genes: 857572.3.284_12.peg
   Rhea 18448; KEGG R01127; MetaNetX MNXR100783

5. Glutamine Phosphoribosyldiphosphate Amidotransferase, EC 2.4.2.14
   L-glutamine + H2O + 5-Phospho-alpha-D-ribose 1-diphosphate → L-glutamate + Diphosphate + 5-Phospho-beta-D-ribosylamine  (cytoplasm)
   Genes: 857572.3.1865.peg
   Rhea 14908; KEGG R01072; MetaNetX MNXR100287

6. phosphoribosylglycinamide synthetase, EC 6.3.4.13
   ATP + Glycine + 5-Phospho-beta-D-ribosylamine → ADP + N1-(5-Phospho-D-ribosyl)glycinamide + H+ + phosphate  (cytoplasm)
   Genes: 857572.3.1906.peg
   MetaNetX MNXR69784

7. phosphoribosylglycinamide formyltransferase, irreversible, EC 2.1.2.2
   10-Formyltetrahydrofolate + N1-(5-Phospho-D-ribosyl)glycinamide → N2-Formyl-N1-(5-phospho-D-ribosyl)glycinamide + H+ + 5,6,7,8-Tetrahydrofolate  (cytoplasm)
   Genes: 857572.3.323_3.peg
   MetaNetX MNXR2551

8. Phosphoribosylformylglycinamidine Synthase, EC 6.3.5.3
   ATP + N2-Formyl-N1-(5-phospho-D-ribosyl)glycinamide + L-glutamine + H2O → ADP + 2-(Formamido)-N1-(5-phospho-D-ribosyl)acetamidine + L-glutamate + H+ + phosphate  (cytoplasm)
   Genes: 857572.3.635_5_6.peg or 857572.3.635_5_6.peg
   MetaNetX MNXR103165

9. phosphoribosylaminoimidazole synthase, EC 6.3.3.1
   ATP + 2-(Formamido)-N1-(5-phospho-D-ribosyl)acetamidine → ADP + 5-amino-1-(5-phospho-D-ribosyl)imidazole + 2 H+ + phosphate  (cytoplasm)
   Genes: 857572.3.324_8.peg
   MetaNetX MNXR103157

10. Phosphoribosylaminoimidazole carboxylase, EC 4.1.1.21
   5-amino-1-(5-phospho-D-ribosyl)imidazole + ATP + Bicarbonate → 5-amino-1-(5-phospho-D-ribosyl)imidazole-4-carboxylate + ADP + H+ + phosphate  (cytoplasm)
   Genes: 857572.3.478_9.peg
   MetaNetX MNXR79878

11. phosphoribosylaminoimidazolesuccinocarboxamide synthase, EC 6.3.2.6
   5-amino-1-(5-phospho-D-ribosyl)imidazole-4-carboxylate + L-aspartate + ATP → (S)-2-[5-Amino-1-(5-phospho-D-ribosyl)imidazole-4-carboxamido]succinate + ADP + H+ + phosphate  (cytoplasm)
   Genes: 857572.3.13_10.peg
   MetaNetX MNXR103158

Subsystem: Purine synthesis